One subsystem of SRR9222513.asm1 (Gibbons-Lab/2021_microbiome_course_data), a genome-scale metabolic model of an organism or community that the file does not name: 4 reactions and 4 genes.
The model file names no subsystems; reactions are grouped by the subsystem or pathway that their identifiers have in BiGG, VMH, KEGG or MetaCyc, so a group may be only a fragment of its pathway.

1. Arabinose reductase, EC 1.1.1.2, 1.1.1.21
   L-Arabinose + H+ + NADPH <-> L Arabinitol + NADP+  (cytosol)
   Genes: k141_150_50

2. FORAMD, EC 3.5.1.49
   Formamide + H2O -> Formate + Ammonium  (cytosol)
   Genes: k141_51_6

3. Inositol catabolic reactions  lumped
   2-Inosose + ATP -> ADP + Dihydroxyacetone phosphate + 2 H+ + Malonate semialdehyde  (cytosol)
   Genes: k141_49_1

4. B phosphoglucomutase, EC 5.4.2.6
   Beta D glucose 6 phosphate <-> Beta D Glucose 1 phosphate  (cytosol)
   Genes: k141_182_91

Genes: k141_150_50, k141_51_6, k141_49_1, k141_182_91

Subsystem: Carbohydrates and related molecules